Glycerophospholipid metabolism in Escherichia coli str. K-12 substr. MG1655 (part 1 of 2)
Subsystem of OSuccModel (HelgeMonsson/MasterThesis), a genome-scale metabolic model of Escherichia coli str. K-12 substr. MG1655. It holds 248 reactions and 26 genes.
The model file names no subsystems; reactions are grouped by the subsystem or pathway that their identifiers have in BiGG, VMH, KEGG or MetaCyc, so a group may be only a fragment of its pathway.

- Dodecanoyl-ACP (n-C12:0ACP) + H+ + Phosphate → Acyl carrier protein + Dodecanoly-phosphate (n-C12:0) in the cytosol. Acyl-(acyl carrier protein):phosphate acyltransferase (C12:0), encoded by acpP and plsX.
- Dodecanoly-phosphate (n-C12:0) + Glycerol 3-phosphate → 1-dodecanoyl-sn-glycerol 3-phosphate + H+ + Phosphate in the cytosol. Acyl-phosphate:glycerol-3-phosphate acyltransferase (C12:0), encoded by plsY.
- 1-dodecanoyl-sn-glycerol 3-phosphate + Dodecanoyl-ACP (n-C12:0ACP) → Acyl carrier protein + 1,2-didodecanoyl-sn-glycerol 3-phosphate in the cytosol. 1-tetradecanoyl-sn-glycerol 3-phosphate O-acyltransferase (n-C12:0) (EC 2.3.1.51), encoded by plsC.
- CTP + H+ + 1,2-didodecanoyl-sn-glycerol 3-phosphate → CDP-1,2-didodecanoylglycerol + Diphosphate in the cytosol. CDP-diacylglycerol synthetase (n-C12:0) (EC 2.7.7.41), encoded by cdsA.
- CDP-1,2-didodecanoylglycerol + H2O → CMP + 2 H+ + 1,2-didodecanoyl-sn-glycerol 3-phosphate in the cytosol. CDP-Diacylglycerol pyrophostatase (n-C12:0) (EC 3.6.1.26), encoded by cdh.
- H2O + 1,2-didodecanoyl-sn-glycerol 3-phosphate → 1,2-Diacyl-sn-glycerol (didodecanoyl, n-C12:0) + Phosphate in the cytosol. Phosphatidate phosphatase (n-C12:0), encoded by pgpB.
- 1,2-Diacyl-sn-glycerol (didodecanoyl, n-C12:0) + ATP → ADP + H+ + 1,2-didodecanoyl-sn-glycerol 3-phosphate in the cytosol. Diacylglycerol kinase (n-C12:0), encoded by dgkA.
- CDP-1,2-didodecanoylglycerol + Glycerol 3-phosphate → CMP + H+ + Phosphatidylglycerophosphate (didodecanoyl, n-C12:0) in the cytosol. Phosphatidylglycerol synthase (n-C12:0) (EC 2.7.8.5), encoded by pgsA.
- H2O + Phosphatidylglycerophosphate (didodecanoyl, n-C12:0) → Phosphatidylglycerol (didodecanoyl, n-C12:0) + Phosphate in the cytosol. Phosphatidylglycerol phosphate phosphatase (n-C14:0) (EC 3.1.3.27), encoded by pgpA or pgpB.
- 2-Acyl-sn-glycero-3-phosphoethanolamine (n-C12:0) + Phosphatidylglycerol (didodecanoyl, n-C12:0) → Acyl phosphatidylglycerol (n-C12:0) + Sn-Glycero-3-phosphoethanolamine in the cytosol. Lysophospholipase L2 (acyltransferase, 2-acyl-glycerophosphoethanolamine, n-C12:0), encoded by pldB.
- Sn-Glycero-3-phosphoethanolamine + H2O → Ethanolamine + Glycerol 3-phosphate + H+ in the cytosol. Glycerophosphodiester phosphodiesterase (Glycerophosphoethanolamine) (EC 3.1.4.2, 3.1.4.46), encoded by ugpQ.
- Glycerol 3-phosphate + Tetradecanoyl-phosphate (n-C14:0) → 1-tetradecanoyl-sn-glycerol 3-phosphate + H+ + Phosphate in the cytosol. Acyl-phosphate:glycerol-3-phosphate acyltransferase (C14:0), encoded by plsY.
- 1-tetradecanoyl-sn-glycerol 3-phosphate + Myristoyl-ACP (n-C14:0ACP) → Acyl carrier protein + 1,2-ditetradecanoyl-sn-glycerol 3-phosphate in the cytosol. 1-tetradecanoyl-sn-glycerol 3-phosphate O-acyltransferase (n-C14:0) (EC 2.3.1.51), encoded by plsC.
- CTP + H+ + 1,2-ditetradecanoyl-sn-glycerol 3-phosphate → CDP-1,2-ditetradecanoylglycerol + Diphosphate in the cytosol. CDP-diacylglycerol synthetase (n-C14:0) (EC 2.7.7.41), encoded by cdsA.
- CDP-1,2-ditetradecanoylglycerol + H2O → CMP + 2 H+ + 1,2-ditetradecanoyl-sn-glycerol 3-phosphate in the cytosol. CDP-Diacylglycerol pyrophostatase (n-C14:0) (EC 3.6.1.26), encoded by cdh.
- H2O + 1,2-ditetradecanoyl-sn-glycerol 3-phosphate → 1,2-Diacyl-sn-glycerol (ditetradecanoyl, n-C14:0) + Phosphate in the cytosol. Phosphatidate phosphatase (n-C14:0), encoded by pgpB.
- 1,2-Diacyl-sn-glycerol (ditetradecanoyl, n-C14:0) + ATP → ADP + H+ + 1,2-ditetradecanoyl-sn-glycerol 3-phosphate in the cytosol. Diacylglycerol kinase (n-C14:0), encoded by dgkA.
- CDP-1,2-ditetradecanoylglycerol + Glycerol 3-phosphate → CMP + H+ + Phosphatidylglycerophosphate (ditetradecanoyl, n-C14:0) in the cytosol. Phosphatidylglycerol synthase (n-C14:0), encoded by pgsA.
- H2O + Phosphatidylglycerophosphate (ditetradecanoyl, n-C14:0) → Phosphatidylglycerol (ditetradecanoyl, n-C14:0) + Phosphate in the cytosol. Phosphatidylglycerol phosphate phosphatase (n-C14:0), encoded by pgpA or pgpB.
- 2-Acyl-sn-glycero-3-phosphoethanolamine (n-C14:0) + Phosphatidylglycerol (ditetradecanoyl, n-C14:0) → Acyl phosphatidylglycerol (n-C14:0) + Sn-Glycero-3-phosphoethanolamine in the cytosol. Lysophospholipase L2 (acyltransferase, 2-acyl-glycerophosphoethanolamine, n-C14:0), encoded by pldB.
- 2-Acyl-sn-glycero-3-phosphoglycerol (n-C14:0) + Phosphatidylglycerol (ditetradecanoyl, n-C14:0) → Acyl phosphatidylglycerol (n-C14:0) + Glycerophosphoglycerol in the cytosol. Lysophospholipase L2 (acyltransferase, 2-acyl-glycerophosphoglycerol, n-C14:0), encoded by pldB.
- Glycerophosphoglycerol + H2O → Glycerol 3-phosphate + Glycerol + H+ in the cytosol. Glycerophosphodiester phosphodiesterase (Glycerophosphoglycerol) (EC 3.1.4.46), encoded by ugpQ.
- Glycerol 3-phosphate + Tetradecanoyl-phosphate (n-C14:1) → 1-tetradec-7-enoyl-sn-glycerol 3-phosphate + H+ + Phosphate in the cytosol. Acyl-phosphate:glycerol-3-phosphate acyltransferase (C14:1), encoded by plsY.
- 1-tetradec-7-enoyl-sn-glycerol 3-phosphate + Cis-tetradec-7-enoyl-[acyl-carrier protein] (n-C14:1) → Acyl carrier protein + 1,2-ditetradec-7-enoyl-sn-glycerol 3-phosphate in the cytosol. 1-tetradec-7-enoyl-sn-glycerol 3-phosphate O-acyltransferase (n-C14:1) (EC 2.3.1.51), encoded by plsC.
- CTP + H+ + 1,2-ditetradec-7-enoyl-sn-glycerol 3-phosphate → CDP-1,2-ditetradec-7-enoylglycerol + Diphosphate in the cytosol. CDP-diacylglycerol synthetase (n-C14:1) (EC 2.7.7.41), encoded by cdsA.
- CDP-1,2-ditetradec-7-enoylglycerol + H2O → CMP + 2 H+ + 1,2-ditetradec-7-enoyl-sn-glycerol 3-phosphate in the cytosol. CDP-Diacylglycerol pyrophostatase (n-C14:1) (EC 3.6.1.26), encoded by cdh.
- H2O + 1,2-ditetradec-7-enoyl-sn-glycerol 3-phosphate → 1,2-Diacyl-sn-glycerol (ditetradec-7-enoyl, n-C14:1) + Phosphate in the cytosol. Phosphatidate phosphatase (n-C14:1), encoded by pgpB.
- 1,2-Diacyl-sn-glycerol (ditetradec-7-enoyl, n-C14:1) + ATP → ADP + H+ + 1,2-ditetradec-7-enoyl-sn-glycerol 3-phosphate in the cytosol. Diacylglycerol kinase (n-C14:1), encoded by dgkA.
- CDP-1,2-ditetradec-7-enoylglycerol + Glycerol 3-phosphate → CMP + H+ + Phosphatidylglycerophosphate (ditetradec-7-enoyl, n-C14:1) in the cytosol. Phosphatidylglycerol synthase (n-C14:1), encoded by pgsA.
- H2O + Phosphatidylglycerophosphate (ditetradec-7-enoyl, n-C14:1) → Phosphatidylglycerol (ditetradec-7-enoyl, n-C14:1) + Phosphate in the cytosol. Phosphatidylglycerol phosphate phosphatase (n-C14:1), encoded by pgpA or pgpB.
- 2-Acyl-sn-glycero-3-phosphoethanolamine (n-C14:1) + Phosphatidylglycerol (ditetradec-7-enoyl, n-C14:1) → Acyl phosphatidylglycerol (n-C14:1) + Sn-Glycero-3-phosphoethanolamine in the cytosol. Lysophospholipase L2 (acyltransferase, 2-acyl-glycerophosphoethanolamine, n-C14:1), encoded by pldB.
- 2-Acyl-sn-glycero-3-phosphoglycerol (n-C14:1) + Phosphatidylglycerol (ditetradec-7-enoyl, n-C14:1) → Acyl phosphatidylglycerol (n-C14:1) + Glycerophosphoglycerol in the cytosol. Lysophospholipase L2 (acyltransferase, 2-acyl-glycerophosphoglycerol, n-C14:1), encoded by pldB.
- CDP-1,2-ditetradec-7-enoylglycerol + L-Serine → CMP + H+ + Phosphatidylserine (ditetradec-7-enoyl, n-C14:1) in the cytosol. Phosphatidylserine syntase (n-C14:1), encoded by pssA.
- H+ + Phosphatidylserine (ditetradec-7-enoyl, n-C14:1) → CO2 + Phosphatidylethanolamine (ditetradec-7-enoyl, n-C14:1) in the cytosol. Phosphatidylserine decarboxylase (n-C14:1), encoded by psd.
- Glycerol 3-phosphate + Hexadecanoyl-phosphate (n-C16:0) → 1-hexadecanoyl-sn-glycerol 3-phosphate + H+ + Phosphate in the cytosol. Acyl-phosphate:glycerol-3-phosphate acyltransferase (C16:0), encoded by plsY.
- 1-hexadecanoyl-sn-glycerol 3-phosphate + Palmitoyl-ACP (n-C16:0ACP) → Acyl carrier protein + 1,2-dihexadecanoyl-sn-glycerol 3-phosphate in the cytosol. 1-hexadecanoyl-sn-glycerol 3-phosphate O-acyltransferase (n-C16:0) (EC 2.3.1.51), encoded by plsC.
- CTP + H+ + 1,2-dihexadecanoyl-sn-glycerol 3-phosphate → CDP-1,2-dihexadecanoylglycerol + Diphosphate in the cytosol. CDP-diacylglycerol synthetase (n-C16:0) (EC 2.7.7.41), encoded by cdsA.
- CDP-1,2-dihexadecanoylglycerol + H2O → CMP + 2 H+ + 1,2-dihexadecanoyl-sn-glycerol 3-phosphate in the cytosol. CDP-Diacylglycerol pyrophostatase (n-C16:0) (EC 3.6.1.26), encoded by cdh.
- H2O + 1,2-dihexadecanoyl-sn-glycerol 3-phosphate → 1,2-Diacyl-sn-glycerol (dihexadecanoyl, n-C16:0) + Phosphate in the cytosol. Phosphatidate phosphatase (n-C16:0) (EC 3.1.3.4), encoded by pgpB.
- 1,2-Diacyl-sn-glycerol (dihexadecanoyl, n-C16:0) + ATP → ADP + H+ + 1,2-dihexadecanoyl-sn-glycerol 3-phosphate in the cytosol. Diacylglycerol kinase (n-C16:0) (EC 2.7.1.107), encoded by dgkA.
- CDP-1,2-dihexadecanoylglycerol + Glycerol 3-phosphate → CMP + H+ + Phosphatidylglycerophosphate (dihexadecanoyl, n-C16:0) in the cytosol. Phosphatidylglycerol synthase (n-C16:0) (EC 2.7.8.5), encoded by pgsA.
- H2O + Phosphatidylglycerophosphate (dihexadecanoyl, n-C16:0) → Phosphatidylglycerol (dihexadecanoyl, n-C16:0) + Phosphate in the cytosol. Phosphatidylglycerol phosphate phosphatase (n-C16:0) (EC 3.1.3.27), encoded by pgpA or pgpB.
- 2-Acyl-sn-glycero-3-phosphoethanolamine (n-C16:0) + Phosphatidylglycerol (dihexadecanoyl, n-C16:0) → Acyl phosphatidylglycerol (n-C16:0) + Sn-Glycero-3-phosphoethanolamine in the cytosol. Lysophospholipase L2 (acyltransferase, 2-acyl-glycerophosphoethanolamine, n-C16:0), encoded by pldB.
- 2-Acyl-sn-glycero-3-phosphoglycerol (n-C16:0) + Phosphatidylglycerol (dihexadecanoyl, n-C16:0) → Acyl phosphatidylglycerol (n-C16:0) + Glycerophosphoglycerol in the cytosol. Lysophospholipase L2 (acyltransferase, 2-acyl-glycerophosphoglycerol, n-C16:0), encoded by pldB.
- CDP-1,2-dihexadecanoylglycerol + L-Serine → CMP + H+ + Phosphatidylserine (dihexadecanoyl, n-C16:0) in the cytosol. Phosphatidylserine syntase (n-C16:0) (EC 2.7.8.8), encoded by pssA.
- H+ + Phosphatidylserine (dihexadecanoyl, n-C16:0) → CO2 + Phosphatidylethanolamine (dihexadecanoyl, n-C16:0) in the cytosol. Phosphatidylserine decarboxylase (n-C16:0) (EC 4.1.1.65), encoded by psd.
- Glycerol 3-phosphate + Hexadecanoyl-phosphate (n-C16:1) → 1-hexadec-9-enoyl-sn-glycerol 3-phosphate + H+ + Phosphate in the cytosol. Acyl-phosphate:glycerol-3-phosphate acyltransferase (C16:1), encoded by plsY.
- 1-hexadec-9-enoyl-sn-glycerol 3-phosphate + Cis-hexadec-9-enoyl-[acyl-carrier protein] (n-C16:1) → Acyl carrier protein + 1,2-dihexadec-9-enoyl-sn-glycerol 3-phosphate in the cytosol. 1-hexadec-7-enoyl-sn-glycerol 3-phosphate O-acyltransferase (n-C16:1) (EC 2.3.1.51), encoded by plsC.
- CTP + H+ + 1,2-dihexadec-9-enoyl-sn-glycerol 3-phosphate → CDP-1,2-dihexadec-9-enoylglycerol + Diphosphate in the cytosol. CDP-diacylglycerol synthetase (n-C16:1) (EC 2.7.7.41), encoded by cdsA.
- CDP-1,2-dihexadec-9-enoylglycerol + H2O → CMP + 2 H+ + 1,2-dihexadec-9-enoyl-sn-glycerol 3-phosphate in the cytosol. CDP-Diacylglycerol pyrophostatase (n-C16:1) (EC 3.6.1.26), encoded by cdh.
- H2O + 1,2-dihexadec-9-enoyl-sn-glycerol 3-phosphate → 1,2-Diacyl-sn-glycerol (dihexadec-9-enoyl, n-C16:1) + Phosphate in the cytosol. Phosphatidate phosphatase (n-C16:1), encoded by pgpB.
- 1,2-Diacyl-sn-glycerol (dihexadec-9-enoyl, n-C16:1) + ATP → ADP + H+ + 1,2-dihexadec-9-enoyl-sn-glycerol 3-phosphate in the cytosol. Diacylglycerol kinase (n-C16:1), encoded by dgkA.
- CDP-1,2-dihexadec-9-enoylglycerol + Glycerol 3-phosphate → CMP + H+ + Phosphatidylglycerophosphate (dihexadec-9-enoyl, n-C16:1) in the cytosol. Phosphatidylglycerol synthase (n-C16:1) (EC 2.7.8.5), encoded by pgsA.
- H2O + Phosphatidylglycerophosphate (dihexadec-9-enoyl, n-C16:1) → Phosphatidylglycerol (dihexadec-9-enoyl, n-C16:1) + Phosphate in the cytosol. Phosphatidylglycerol phosphate phosphatase (n-C16:1) (EC 3.1.3.27), encoded by pgpA or pgpB.
- 2 S-Adenosyl-L-methionine + Phosphatidylglycerol (dihexadec-9-enoyl, n-C16:1) → 2 S-Adenosyl-L-homocysteine + Cyclopropane phosphatidylglycerol (dihexadec-9,10-cyclo-anoyl, n-C16:0 cyclo) + 2 H+ in the cytosol. Cyclopropane fatty acid synthase (Phosphatidylglycerol, n-C16:0) (EC 2.1.1.79), encoded by cfa.
- 2-Acyl-sn-glycero-3-phosphoethanolamine (n-C16:1) + Phosphatidylglycerol (dihexadec-9-enoyl, n-C16:1) → Acyl phosphatidylglycerol (n-C16:1) + Sn-Glycero-3-phosphoethanolamine in the cytosol. Lysophospholipase L2 (acyltransferase, 2-acyl-glycerophosphoethanolamine, n-C16:1), encoded by pldB.
- 2-Acyl-sn-glycero-3-phosphoglycerol (n-C16:1) + Phosphatidylglycerol (dihexadec-9-enoyl, n-C16:1) → Acyl phosphatidylglycerol (n-C16:1) + Glycerophosphoglycerol in the cytosol. Lysophospholipase L2 (acyltransferase, 2-acyl-glycerophosphoglycerol, n-C16:1), encoded by pldB.
- CDP-1,2-dihexadec-9-enoylglycerol + L-Serine → CMP + H+ + Phosphatidylserine (dihexadec-9-enoyl, n-C16:1) in the cytosol. Phosphatidylserine syntase (n-C16:1) (EC 2.7.8.8), encoded by pssA.
- H+ + Phosphatidylserine (dihexadec-9-enoyl, n-C16:1) → CO2 + Phosphatidylethanolamine (dihexadec-9enoyl, n-C16:1) in the cytosol. Phosphatidylserine decarboxylase (n-C16:1) (EC 4.1.1.65), encoded by psd.
- 2 S-Adenosyl-L-methionine + Phosphatidylethanolamine (dihexadec-9enoyl, n-C16:1) → 2 S-Adenosyl-L-homocysteine + Cyclopropane phosphatidylethanolamine (dihexadec-9,10-cyclo-anoyl, n-C16:0 cyclo) + 2 H+ in the cytosol. Cyclopropane fatty acid synthase (Phosphatidylethanolamine, n-C16:0) (EC 2.1.1.79), encoded by cfa.
- Glycerol 3-phosphate + Octadecanoyl-phosphate (n-C18:0) → 1-octadecanoyl-sn-glycerol 3-phosphate + H+ + Phosphate in the cytosol. Acyl-phosphate:glycerol-3-phosphate acyltransferase (C18:0), encoded by plsY.
- 1-octadecanoyl-sn-glycerol 3-phosphate + Octadecanoyl-ACP (n-C18:0ACP) → Acyl carrier protein + 1,2-dioctadecanoyl-sn-glycerol 3-phosphate in the cytosol. 1-octadecanoyl-sn-glycerol 3-phosphate O-acyltransferase (n-C18:0) (EC 2.3.1.51), encoded by plsC.
- CTP + H+ + 1,2-dioctadecanoyl-sn-glycerol 3-phosphate → CDP-1,2-dioctadecanoylglycerol + Diphosphate in the cytosol. CDP-diacylglycerol synthetase (n-C18:0) (EC 2.7.7.41), encoded by cdsA.
- CDP-1,2-dioctadecanoylglycerol + H2O → CMP + 2 H+ + 1,2-dioctadecanoyl-sn-glycerol 3-phosphate in the cytosol. CDP-Diacylglycerol pyrophostatase (n-C18:0) (EC 3.6.1.26), encoded by cdh.
- H2O + 1,2-dioctadecanoyl-sn-glycerol 3-phosphate → 1,2-Diacyl-sn-glycerol (dioctadecanoyl, n-C18:0) + Phosphate in the cytosol. Phosphatidate phosphatase (n-C18:0), encoded by pgpB.
- 1,2-Diacyl-sn-glycerol (dioctadecanoyl, n-C18:0) + ATP → ADP + H+ + 1,2-dioctadecanoyl-sn-glycerol 3-phosphate in the cytosol. Diacylglycerol kinase (n-C18:0), encoded by dgkA.
- CDP-1,2-dioctadecanoylglycerol + Glycerol 3-phosphate → CMP + H+ + Phosphatidylglycerophosphate (dioctadecanoyl, n-C18:0) in the cytosol. Phosphatidylglycerol synthase (n-C18:0) (EC 2.7.8.5), encoded by pgsA.
- H2O + Phosphatidylglycerophosphate (dioctadecanoyl, n-C18:0) → Phosphatidylglycerol (dioctadecanoyl, n-C18:0) + Phosphate in the cytosol. Phosphatidylglycerol phosphate phosphatase (n-C18:0) (EC 3.1.3.27), encoded by pgpA or pgpB.
- 2-Acyl-sn-glycero-3-phosphoethanolamine (n-C18:0) + Phosphatidylglycerol (dioctadecanoyl, n-C18:0) → Acyl phosphatidylglycerol (n-C18:0) + Sn-Glycero-3-phosphoethanolamine in the cytosol. Lysophospholipase L2 (acyltransferase, 2-acyl-glycerophosphoethanolamine, n-C18:0), encoded by pldB.
- 2-Acyl-sn-glycero-3-phosphoglycerol (n-C18:0) + Phosphatidylglycerol (dioctadecanoyl, n-C18:0) → Acyl phosphatidylglycerol (n-C18:0) + Glycerophosphoglycerol in the cytosol. Lysophospholipase L2 (acyltransferase, 2-acyl-glycerophosphoglycerol, n-C18:0), encoded by pldB.
- CDP-1,2-dioctadecanoylglycerol + L-Serine → CMP + H+ + Phosphatidylserine (dioctadecanoyl, n-C18:0) in the cytosol. Phosphatidylserine syntase (n-C18:0) (EC 2.7.8.8), encoded by pssA.
- H+ + Phosphatidylserine (dioctadecanoyl, n-C18:0) → CO2 + Phosphatidylethanolamine (dioctadecanoyl, n-C18:0) in the cytosol. Phosphatidylserine decarboxylase (n-C18:0) (EC 4.1.1.65), encoded by psd.
- Glycerol 3-phosphate + Octadecanoyl-phosphate (n-C18:1) → 1-octadec-11-enoyl-sn-glycerol 3-phosphate + H+ + Phosphate in the cytosol. Acyl-phosphate:glycerol-3-phosphate acyltransferase (C18:1), encoded by plsY.
- 1-octadec-11-enoyl-sn-glycerol 3-phosphate + Cis-octadec-11-enoyl-[acyl-carrier protein] (n-C18:1) → Acyl carrier protein + 1,2-dioctadec-11-enoyl-sn-glycerol 3-phosphate in the cytosol. 1-octadec-7-enoyl-sn-glycerol 3-phosphate O-acyltransferase (n-C18:1) (EC 2.3.1.51), encoded by plsC.
- CTP + H+ + 1,2-dioctadec-11-enoyl-sn-glycerol 3-phosphate → CDP-1,2-dioctadec-11-enoylglycerol + Diphosphate in the cytosol. CDP-diacylglycerol synthetase (n-C18:1) (EC 2.7.7.41), encoded by cdsA.
- CDP-1,2-dioctadec-11-enoylglycerol + H2O → CMP + 2 H+ + 1,2-dioctadec-11-enoyl-sn-glycerol 3-phosphate in the cytosol. CDP-Diacylglycerol pyrophostatase (n-C18:1) (EC 3.6.1.26), encoded by cdh.
- H2O + 1,2-dioctadec-11-enoyl-sn-glycerol 3-phosphate → 1,2-Diacyl-sn-glycerol (dioctadec-11-enoyl, n-C18:1) + Phosphate in the cytosol. Phosphatidate phosphatase (n-C18:1), encoded by pgpB.
- 1,2-Diacyl-sn-glycerol (dioctadec-11-enoyl, n-C18:1) + ATP → ADP + H+ + 1,2-dioctadec-11-enoyl-sn-glycerol 3-phosphate in the cytosol. Diacylglycerol kinase (n-C18:1), encoded by dgkA.
- CDP-1,2-dioctadec-11-enoylglycerol + Glycerol 3-phosphate → CMP + H+ + Phosphatidylglycerophosphate (dioctadec-11-enoyl, n-C18:1) in the cytosol. Phosphatidylglycerol synthase (n-C18:1) (EC 2.7.8.5), encoded by pgsA.
- H2O + Phosphatidylglycerophosphate (dioctadec-11-enoyl, n-C18:1) → Phosphatidylglycerol (dioctadec-11-enoyl, n-C18:1) + Phosphate in the cytosol. Phosphatidylglycerol phosphate phosphatase (n-C18:1) (EC 3.1.3.27), encoded by pgpB or pgpA.
- 2 S-Adenosyl-L-methionine + Phosphatidylglycerol (dioctadec-11-enoyl, n-C18:1) → 2 S-Adenosyl-L-homocysteine + Cyclopropane phosphatidylglycerol (dioctadec-11,12-cyclo-anoyl, n-C18:0 cyclo) + 2 H+ in the cytosol. Cyclopropane fatty acid synthase (Phosphatidylglycerol, n-C18:0) (EC 2.1.1.79), encoded by cfa.
- 2-Acyl-sn-glycero-3-phosphoethanolamine (n-C18:1) + Phosphatidylglycerol (dioctadec-11-enoyl, n-C18:1) → Acyl phosphatidylglycerol (n-C18:1) + Sn-Glycero-3-phosphoethanolamine in the cytosol. Lysophospholipase L2 (acyltransferase, 2-acyl-glycerophosphoethanolamine, n-C18:1), encoded by pldB.
- 2-Acyl-sn-glycero-3-phosphoglycerol (n-C18:1) + Phosphatidylglycerol (dioctadec-11-enoyl, n-C18:1) → Acyl phosphatidylglycerol (n-C18:1) + Glycerophosphoglycerol in the cytosol. Lysophospholipase L2 (acyltransferase, 2-acyl-glycerophosphoglycerol, n-C18:1), encoded by pldB.
- CDP-1,2-dioctadec-11-enoylglycerol + L-Serine → CMP + H+ + Phosphatidylserine (dioctadec-11-enoyl, n-C18:1) in the cytosol. Phosphatidylserine syntase (n-C18:1) (EC 2.7.8.8), encoded by pssA.
- H+ + Phosphatidylserine (dioctadec-11-enoyl, n-C18:1) → CO2 + Phosphatidylethanolamine (dioctadec-11-enoyl, n-C18:1) in the cytosol. Phosphatidylserine decarboxylase (n-C18:1) (EC 4.1.1.65), encoded by psd.
- 2 S-Adenosyl-L-methionine + Phosphatidylethanolamine (dioctadec-11-enoyl, n-C18:1) → 2 S-Adenosyl-L-homocysteine + Cyclopropane phosphatidylethanolamine (dioctadec-11,12-cyclo-anoyl, n-C18:0 cyclo) + 2 H+ in the cytosol. Cyclopropane fatty acid synthase (Phosphatidylethanolamine, n-C18:0) (EC 2.1.1.79), encoded by cfa.
- Dodecanoyl-ACP (n-C12:0ACP) + Glycerol 3-phosphate → 1-dodecanoyl-sn-glycerol 3-phosphate + Acyl carrier protein in the cytosol. Glycerol-3-phosphate acyltransferase (C12:0) (EC 2.3.1.15), encoded by acpP and plsB.
- Glycerol 3-phosphate + Myristoyl-ACP (n-C14:0ACP) → 1-tetradecanoyl-sn-glycerol 3-phosphate + Acyl carrier protein in the cytosol. Glycerol-3-phosphate acyltransferase (C14:0) (EC 2.3.1.15), encoded by acpP and plsB.
- Glycerol 3-phosphate + Cis-tetradec-7-enoyl-[acyl-carrier protein] (n-C14:1) → 1-tetradec-7-enoyl-sn-glycerol 3-phosphate + Acyl carrier protein in the cytosol. Glycerol-3-phosphate acyltransferase (C14:1) (EC 2.3.1.15), encoded by acpP and plsB.
- Glycerol 3-phosphate + Palmitoyl-ACP (n-C16:0ACP) → 1-hexadecanoyl-sn-glycerol 3-phosphate + Acyl carrier protein in the cytosol. Glycerol-3-phosphate acyltransferase (C16:0) (EC 2.3.1.15), encoded by acpP and plsB.
- Glycerol 3-phosphate + Cis-hexadec-9-enoyl-[acyl-carrier protein] (n-C16:1) → 1-hexadec-9-enoyl-sn-glycerol 3-phosphate + Acyl carrier protein in the cytosol. Glycerol-3-phosphate acyltransferase (C16:1) (EC 2.3.1.15), encoded by acpP and plsB.
- Glycerol 3-phosphate + Octadecanoyl-ACP (n-C18:0ACP) → 1-octadecanoyl-sn-glycerol 3-phosphate + Acyl carrier protein in the cytosol. Glycerol-3-phosphate acyltransferase (C18:0) (EC 2.3.1.15), encoded by acpP and plsB.
- Glycerol 3-phosphate + Cis-octadec-11-enoyl-[acyl-carrier protein] (n-C18:1) → 1-octadec-11-enoyl-sn-glycerol 3-phosphate + Acyl carrier protein in the cytosol. Glycerol-3-phosphate acyltransferase (C18:1) (EC 2.3.1.15), encoded by acpP and plsB.
- CDP-1,2-ditetradecanoylglycerol + L-Serine → CMP + H+ + Phosphatidylserine (ditetradecanoyl, n-C14:0) in the cytosol. Phosphatidylserine syntase (n-C14:0), encoded by pssA.
- H+ + Phosphatidylserine (ditetradecanoyl, n-C14:0) → CO2 + Phosphatidylethanolamine (ditetradecanoyl, n-C14:0) in the cytosol. Phosphatidylserine decarboxylase (n-C14:0), encoded by psd.
- 2-Acyl-sn-glycero-3-phosphoglycerol (n-C12:0) + Phosphatidylglycerol (didodecanoyl, n-C12:0) → Acyl phosphatidylglycerol (n-C12:0) + Glycerophosphoglycerol in the cytosol. Lysophospholipase L2 (acyltransferase, 2-acyl-glycerophosphoglycerol, n-C12:0), encoded by pldB.
- CDP-1,2-didodecanoylglycerol + L-Serine → CMP + H+ + Phosphatidylserine (didodecanoyl, n-C12:0) in the cytosol. Phosphatidylserine syntase (n-C12:0) (EC 2.7.8.8), encoded by pssA.
- H+ + Phosphatidylserine (didodecanoyl, n-C12:0) → CO2 + Phosphatidylethanolamine (didodecanoyl, n-C12:0) in the cytosol. Phosphatidylserine decarboxylase (n-C12:0) (EC 4.1.1.65), encoded by psd.
- Dodecanoly-phosphate (n-C12:0) + H2O → Dodecanoate (n-C12:0) + 2 H+ + Phosphate in the cytosol. Acylphosphatase (C12:0), encoded by yccX.
- 2-Acyl-sn-glycero-3-phosphoethanolamine (n-C12:0) + ATP + Dodecanoate (n-C12:0) → AMP + Phosphatidylethanolamine (didodecanoyl, n-C12:0) + Diphosphate in the cytosol. 2-acyl-glycerophospho-ethanolamine acyltransferase (n-C12:0), encoded by aas.
- 2-Acyl-sn-glycero-3-phosphoglycerol (n-C12:0) + ATP + Dodecanoate (n-C12:0) → AMP + Phosphatidylglycerol (didodecanoyl, n-C12:0) + Diphosphate in the cytosol. 2-acyl-glycerophospho-glycerol acyltransferase (n-C12:0), encoded by aas.
- H+ + Myristoyl-ACP (n-C14:0ACP) + Phosphate → Acyl carrier protein + Tetradecanoyl-phosphate (n-C14:0) in the cytosol. Acyl-(acyl carrier protein):phosphate acyltransferase (C14:0), encoded by acpP and plsX.
- H2O + Tetradecanoyl-phosphate (n-C14:0) → 2 H+ + Phosphate + Tetradecanoate (n-C14:0) in the cytosol. Acylphosphatase (C14:0), encoded by yccX.
- 2-Acyl-sn-glycero-3-phosphoethanolamine (n-C14:0) + ATP + Tetradecanoate (n-C14:0) → AMP + Phosphatidylethanolamine (ditetradecanoyl, n-C14:0) + Diphosphate in the cytosol. 2-acyl-glycerophospho-ethanolamine acyltransferase (n-C14:0), encoded by aas.
- 2-Acyl-sn-glycero-3-phosphoglycerol (n-C14:0) + ATP + Tetradecanoate (n-C14:0) → AMP + Phosphatidylglycerol (ditetradecanoyl, n-C14:0) + Diphosphate in the cytosol. 2-acyl-glycerophospho-glycerol acyltransferase (n-C14:0), encoded by aas.
- H+ + Phosphate + Cis-tetradec-7-enoyl-[acyl-carrier protein] (n-C14:1) → Acyl carrier protein + Tetradecanoyl-phosphate (n-C14:1) in the cytosol. Acyl-(acyl carrier protein):phosphate acyltransferase (C14:1), encoded by acpP and plsX.
- H2O + Tetradecanoyl-phosphate (n-C14:1) → 2 H+ + Phosphate + Tetradecenoate (n-C14:1) in the cytosol. Acylphosphatase (C14:1), encoded by yccX.
- 2-Acyl-sn-glycero-3-phosphoethanolamine (n-C14:1) + ATP + Tetradecenoate (n-C14:1) → AMP + Phosphatidylethanolamine (ditetradec-7-enoyl, n-C14:1) + Diphosphate in the cytosol. 2-acyl-glycerophospho-ethanolamine acyltransferase (n-C14:1), encoded by aas.
- 2-Acyl-sn-glycero-3-phosphoglycerol (n-C14:1) + ATP + Tetradecenoate (n-C14:1) → AMP + Phosphatidylglycerol (ditetradec-7-enoyl, n-C14:1) + Diphosphate in the cytosol. 2-acyl-glycerophospho-glycerol acyltransferase (n-C14:1), encoded by aas.
- H+ + Palmitoyl-ACP (n-C16:0ACP) + Phosphate → Acyl carrier protein + Hexadecanoyl-phosphate (n-C16:0) in the cytosol. Acyl-(acyl carrier protein):phosphate acyltransferase (C16:0), encoded by acpP and plsX.
- H2O + Hexadecanoyl-phosphate (n-C16:0) → 2 H+ + Hexadecanoate (n-C16:0) + Phosphate in the cytosol. Acylphosphatase (C16:0), encoded by yccX.
- 2-Acyl-sn-glycero-3-phosphoethanolamine (n-C16:0) + ATP + Hexadecanoate (n-C16:0) → AMP + Phosphatidylethanolamine (dihexadecanoyl, n-C16:0) + Diphosphate in the cytosol. 2-acyl-glycerophospho-ethanolamine acyltransferase (n-C16:0) (EC 2.3.1.40), encoded by aas.
- 2-Acyl-sn-glycero-3-phosphoglycerol (n-C16:0) + ATP + Hexadecanoate (n-C16:0) → AMP + Phosphatidylglycerol (dihexadecanoyl, n-C16:0) + Diphosphate in the cytosol. 2-acyl-glycerophospho-glycerol acyltransferase (n-C16:0), encoded by aas.
- H+ + Cis-hexadec-9-enoyl-[acyl-carrier protein] (n-C16:1) + Phosphate → Acyl carrier protein + Hexadecanoyl-phosphate (n-C16:1) in the cytosol. Acyl-(acyl carrier protein):phosphate acyltransferase (C16:1), encoded by acpP and plsX.
- H2O + Hexadecanoyl-phosphate (n-C16:1) → 2 H+ + Hexadecenoate (n-C16:1) + Phosphate in the cytosol. Acylphosphatase (C16:1), encoded by yccX.
- 2-Acyl-sn-glycero-3-phosphoethanolamine (n-C16:1) + ATP + Hexadecenoate (n-C16:1) → AMP + Phosphatidylethanolamine (dihexadec-9enoyl, n-C16:1) + Diphosphate in the cytosol. 2-acyl-glycerophospho-ethanolamine acyltransferase (n-C16:1), encoded by aas.
- 2-Acyl-sn-glycero-3-phosphoglycerol (n-C16:1) + ATP + Hexadecenoate (n-C16:1) → AMP + Phosphatidylglycerol (dihexadec-9-enoyl, n-C16:1) + Diphosphate in the cytosol. 2-acyl-glycerophospho-glycerol acyltransferase (n-C16:1), encoded by aas.
- H+ + Octadecanoyl-ACP (n-C18:0ACP) + Phosphate → Acyl carrier protein + Octadecanoyl-phosphate (n-C18:0) in the cytosol. Acyl-(acyl carrier protein):phosphate acyltransferase (C18:0), encoded by acpP and plsX.
- H2O + Octadecanoyl-phosphate (n-C18:0) → 2 H+ + Octadecanoate (n-C18:0) + Phosphate in the cytosol. Acylphosphatase (C18:0), encoded by yccX.
- 2-Acyl-sn-glycero-3-phosphoethanolamine (n-C18:0) + ATP + Octadecanoate (n-C18:0) → AMP + Phosphatidylethanolamine (dioctadecanoyl, n-C18:0) + Diphosphate in the cytosol. 2-acyl-glycerophospho-ethanolamine acyltransferase (n-C18:0) (EC 2.3.1.40), encoded by aas.
- 2-Acyl-sn-glycero-3-phosphoglycerol (n-C18:0) + ATP + Octadecanoate (n-C18:0) → AMP + Phosphatidylglycerol (dioctadecanoyl, n-C18:0) + Diphosphate in the cytosol. 2-acyl-glycerophospho-glycerol acyltransferase (n-C18:0), encoded by aas.
- H+ + Cis-octadec-11-enoyl-[acyl-carrier protein] (n-C18:1) + Phosphate → Acyl carrier protein + Octadecanoyl-phosphate (n-C18:1) in the cytosol. Acyl-(acyl carrier protein):phosphate acyltransferase (C18:1), encoded by acpP and plsX.
- H2O + Octadecanoyl-phosphate (n-C18:1) → 2 H+ + Octadecenoate (n-C18:1) + Phosphate in the cytosol. Acylphosphatase (C18:1), encoded by yccX.
- 2-Acyl-sn-glycero-3-phosphoethanolamine (n-C18:1) + ATP + Octadecenoate (n-C18:1) → AMP + Phosphatidylethanolamine (dioctadec-11-enoyl, n-C18:1) + Diphosphate in the cytosol. 2-acyl-glycerophospho-ethanolamine acyltransferase (n-C18:1), encoded by aas.
- 2-Acyl-sn-glycero-3-phosphoglycerol (n-C18:1) + ATP + Octadecenoate (n-C18:1) → AMP + Phosphatidylglycerol (dioctadec-11-enoyl, n-C18:1) + Diphosphate in the cytosol. 2-acyl-glycerophospho-glycerol acyltransferase (n-C18:1), encoded by aas.